One subsystem of AGORA2 Helicobacter pylori Hp H 24b, a genome-scale metabolic model of Helicobacter pylori Hp H 24b, version 2.01: 3 reactions and 2 genes.
Reactions are grouped by the subsystem they have in other AGORA2 strains.

reaction | equation | compartment | EC | gene rule | PMID
alpha,beta-Dihydroxyethyl-TPP:formaldehyde glycolaldehydetransferase | alpha,beta-Dihydroxyethyl-ThDP + formaldehyde ⇌ glycerone + H+ + Thiamine diphosphate | cytoplasm | - | WP_001879099.1 | -
D-Xylulose-5-phosphate:formaldehyde glycolaldehydetransferase | formaldehyde + D-xylulose 5-phosphate(2-) ⇌ glycerone + Glyceraldehyde 3-phosphate | cytoplasm | - | WP_001879099.1 | -
5,10-Methylenetetrahydromethanopterin: NADP+ Oxidoreductase | 5,10-Methylenetetrahydromethanopterin + NADP+ ⇌ 5,10-Methenyl-5,6,7,8-tetrahydromethanopterin + NADPH | cytoplasm | - | WP_001169419.1 | -

Subsystem: Methane metabolism